One subsystem of AGORA2 Escherichia coli DEC14D, a genome-scale metabolic model of Escherichia coli DEC14D, version 2.01: 11 reactions and 24 genes.

1. Alanyl Aminopeptidase (Cys-Gly), EC 3.4.11.1, 3.4.11.2, 3.4.11.23, 3.4.13.-, 3.4.13.18
   L-cysteinylglycine + Water -> L-cysteine + Glycine  (cytosol)
   Genes: (WP_001018194.1 or BE27_RS22895) or BE27_RS00980 or BE27_RS10870 or BE27_RS18320 or BE27_RS22445 or BE27_RS19060 or (BE27_RS10215 or WP_000133591.1) or (BE27_RS00785 or BE27_RS19060)
   Rhea 28786; KEGG R00899; MetaNetX MNXR95828

2. Gamma-Glutamylcysteine Synthetase, EC 6.3.2.2
   ATP + L-cysteine + L-glutamate -> ADP + gamma-L-Glutamyl-L-cysteine + proton + hydrogenphosphate  (cytosol)
   Genes: BE27_RS09475 or WP_001130618.1 or WP_000611801.1
   Rhea 13288; KEGG R00894; MetaNetX MNXR100074

3. Glutathione Synthetase, EC 6.3.2.3
   ATP + gamma-L-Glutamyl-L-cysteine + Glycine -> ADP + Reduced glutathione + proton + hydrogenphosphate  (cytosol)
   Genes: WP_000593273.1 or BE27_RS08200
   Rhea 13560; KEGG R00497; MetaNetX MNXR100450

4. Glutathione: 15-HPETE oxidoreductase
   15(S)-HPETE(1-) + 2 Reduced glutathione <-> Oxidized glutathione + Water + (15S)-15-Hydroxy-5,8,11-cis-13-trans-eicosatetraenoate  (cytosol)
   Genes: BE27_RS14595 or WP_001154183.1

5. glutathione disulfide reductase, EC 1.8.1.7
   2 Reduced glutathione + Nicotinamide adenine dinucleotide phosphate <-> Oxidized glutathione + proton + Nicotinamide adenine dinucleotide phosphate - reduced  (cytosol)
   Genes: BE27_RS05375 or WP_000160808.1
   MetaNetX MNXR2826

6. Glutathione Peroxidase, EC 1.11.1.9
   2 Reduced glutathione + Hydrogen peroxide -> Oxidized glutathione + 2 Water  (cytosol)
   Genes: (WP_001154183.1 or BE27_RS14595) or (BE27_RS14595 or WP_001154183.1)
   MetaNetX MNXR2828

7. 5-Oxoproline Amidohydrolase (ATP-Hydrolysing) (Ir), EC 3.5.2.9
   5-oxoprolinate + ATP + 2 Water -> ADP + L-glutamate + proton + hydrogenphosphate  (cytosol)
   Genes: BE27_RS08245 or WP_000105555.1
   MetaNetX MNXR33124

8. (5-Glutamyl)-peptide:amino-acid 5-glutamyltransferase, EC 2.3.2.2
   L-3-Cyanoalanine + L-glutamate + proton <-> gamma-Glutamyl-beta-cyanoalanine + Water  (cytosol)
   Genes: BE27_RS05625 or WP_000595084.1
   MetaNetX MNXR74185

9. (5-Glutamyl)-peptide:amino-acid 5-glutamyltransferase, EC 2.3.2.2
   L-3-Cyanoalanine + L-glutamate + 2 proton -> gamma-Glutamyl-3-aminopropiononitrile + Carbon dioxide + Water  (cytosol)
   Genes: WP_000595084.1 or BE27_RS05625
   MetaNetX MNXR79647

10. Gamma-glutamyltransferase, EC 2.3.2.2
   L-cysteinylglycine + L-glutamate -> Reduced glutathione + Water  (cytosol)
   Genes: WP_000595084.1 or BE27_RS05625
   MetaNetX MNXR31648

11. trypanothione:hydroperoxide oxidoreductase
   N1,N8-Bis(glutathionyl)spermidine + Hydroperoxide <-> Water + ROH + Trypanothione disulfide  (cytosol)
   Genes: WP_001068682.1

Genes: BE27_RS05625, WP_000595084.1, WP_001018194.1, BE27_RS22895, BE27_RS00980, BE27_RS10870, BE27_RS18320, BE27_RS22445, BE27_RS19060, BE27_RS10215, WP_000133591.1, BE27_RS00785, BE27_RS09475, WP_001130618.1, WP_000611801.1, BE27_RS14595, WP_001154183.1, BE27_RS05375, WP_000160808.1, WP_000593273.1, BE27_RS08200, BE27_RS08245, WP_000105555.1, WP_001068682.1

Subsystem: Glutathione metabolism